Organism: Homo sapiens

## Associated metabolites
PA(20:2(11Z,14Z)/6 keto-PGF1alpha); PA(20:2(11Z,14Z)/LTE4); PA(20:2(11Z,14Z)/PGD1); PA(20:2(11Z,14Z)/PGD2); PA(20:2(11Z,14Z)/PGE1); PA(20:2(11Z,14Z)/PGE2); PA(20:2(11Z,14Z)/PGF1alpha); PA(20:2(11Z,14Z)/PGF2alpha); PA(20:2(11Z,14Z)/PGJ2); PA(20:2(11Z,14Z)/TXB2); PA(20:3(5Z,11Z,14Z)-O(8,9)/10:0); PA(20:3(5Z,11Z,14Z)-O(8,9)/12:0); PA(20:3(5Z,11Z,14Z)-O(8,9)/13:0); PA(20:3(5Z,11Z,14Z)-O(8,9)/14:0); PA(20:3(5Z,11Z,14Z)-O(8,9)/14:1(9Z)); PA(20:3(5Z,11Z,14Z)-O(8,9)/15:0); PA(20:3(5Z,11Z,14Z)-O(8,9)/16:0); PA(20:3(5Z,11Z,14Z)-O(8,9)/16:1(9Z)); PA(20:3(5Z,11Z,14Z)-O(8,9)/17:0); PA(20:3(5Z,11Z,14Z)-O(8,9)/18:0); PA(20:3(5Z,11Z,14Z)-O(8,9)/18:1(11Z)); PA(20:3(5Z,11Z,14Z)-O(8,9)/18:1(9Z)); PA(20:3(5Z,11Z,14Z)-O(8,9)/18:2(9Z,11Z)); PA(20:3(5Z,11Z,14Z)-O(8,9)/18:2(9Z,12Z)); PA(20:3(5Z,11Z,14Z)-O(8,9)/18:3(6Z,9Z,12Z)); PA(20:3(5Z,11Z,14Z)-O(8,9)/18:3(9Z,12Z,15Z)); PA(20:3(5Z,11Z,14Z)-O(8,9)/18:4(6Z,9Z,12Z,15Z)); PA(20:3(5Z,11Z,14Z)-O(8,9)/19:0); PA(20:3(5Z,11Z,14Z)-O(8,9)/19:2(10Z,13Z)); PA(20:3(5Z,11Z,14Z)-O(8,9)/20:0); PA(20:3(5Z,11Z,14Z)-O(8,9)/20:1(11Z)); PA(20:3(5Z,11Z,14Z)-O(8,9)/20:2(11Z,14Z)); PA(20:3(5Z,11Z,14Z)-O(8,9)/20:3(5Z,8Z,11Z)); PA(20:3(5Z,11Z,14Z)-O(8,9)/20:3(8Z,11Z,14Z)); PA(20:3(5Z,11Z,14Z)-O(8,9)/20:4(5Z,8Z,11Z,14Z)); PA(20:3(5Z,11Z,14Z)-O(8,9)/20:4(8Z,11Z,14Z,17Z)); PA(20:3(5Z,11Z,14Z)-O(8,9)/20:5(5Z,8Z,11Z,14Z,17Z)); PA(20:3(5Z,11Z,14Z)-O(8,9)/21:0); PA(20:3(5Z,11Z,14Z)-O(8,9)/22:0); PA(20:3(5Z,11Z,14Z)-O(8,9)/22:1(13Z)); PA(20:3(5Z,11Z,14Z)-O(8,9)/22:2(13Z,16Z)); PA(20:3(5Z,11Z,14Z)-O(8,9)/22:4(7Z,10Z,13Z,16Z)); PA(20:3(5Z,11Z,14Z)-O(8,9)/22:5(4Z,7Z,10Z,13Z,16Z)); PA(20:3(5Z,11Z,14Z)-O(8,9)/22:5(7Z,10Z,13Z,16Z,19Z)); PA(20:3(5Z,11Z,14Z)-O(8,9)/22:6(4Z,7Z,10Z,13Z,16Z,19Z)); PA(20:3(5Z,11Z,14Z)-O(8,9)/24:0); PA(20:3(5Z,11Z,14Z)-O(8,9)/24:1(15Z)); PA(20:3(5Z,11Z,14Z)-O(8,9)/2:0); PA(20:3(5Z,11Z,14Z)-O(8,9)/8:0); PA(20:3(5Z,11Z,14Z)-O(8,9)/a-13:0); PA(20:3(5Z,11Z,14Z)-O(8,9)/a-15:0); PA(20:3(5Z,11Z,14Z)-O(8,9)/a-17:0); PA(20:3(5Z,11Z,14Z)-O(8,9)/a-21:0); PA(20:3(5Z,11Z,14Z)-O(8,9)/a-25:0); PA(20:3(5Z,11Z,14Z)-O(8,9)/i-12:0); PA(20:3(5Z,11Z,14Z)-O(8,9)/i-13:0); PA(20:3(5Z,11Z,14Z)-O(8,9)/i-14:0); PA(20:3(5Z,11Z,14Z)-O(8,9)/i-15:0); PA(20:3(5Z,11Z,14Z)-O(8,9)/i-16:0); PA(20:3(5Z,11Z,14Z)-O(8,9)/i-17:0); PA(20:3(5Z,11Z,14Z)-O(8,9)/i-18:0); PA(20:3(5Z,11Z,14Z)-O(8,9)/i-19:0); PA(20:3(5Z,11Z,14Z)-O(8,9)/i-20:0); PA(20:3(5Z,11Z,14Z)-O(8,9)/i-21:0); PA(20:3(5Z,11Z,14Z)-O(8,9)/i-22:0); PA(20:3(5Z,11Z,14Z)-O(8,9)/i-24:0); PA(20:3(5Z,11Z,14Z)-O(8,9)/P-16:0); PA(20:3(5Z,8Z,11Z)-O(14R,15S)/10:0); PA(20:3(5Z,8Z,11Z)-O(14R,15S)/12:0); PA(20:3(5Z,8Z,11Z)-O(14R,15S)/13:0); PA(20:3(5Z,8Z,11Z)-O(14R,15S)/14:0); PA(20:3(5Z,8Z,11Z)-O(14R,15S)/14:1(9Z)); PA(20:3(5Z,8Z,11Z)-O(14R,15S)/15:0); PA(20:3(5Z,8Z,11Z)-O(14R,15S)/16:0); PA(20:3(5Z,8Z,11Z)-O(14R,15S)/16:1(9Z)); PA(20:3(5Z,8Z,11Z)-O(14R,15S)/17:0); PA(20:3(5Z,8Z,11Z)-O(14R,15S)/18:0); PA(20:3(5Z,8Z,11Z)-O(14R,15S)/18:1(11Z)); PA(20:3(5Z,8Z,11Z)-O(14R,15S)/18:1(9Z)); PA(20:3(5Z,8Z,11Z)-O(14R,15S)/18:2(9Z,11Z)); PA(20:3(5Z,8Z,11Z)-O(14R,15S)/18:2(9Z,12Z)); PA(20:3(5Z,8Z,11Z)-O(14R,15S)/18:3(6Z,9Z,12Z)); PA(20:3(5Z,8Z,11Z)-O(14R,15S)/18:3(9Z,12Z,15Z)); PA(20:3(5Z,8Z,11Z)-O(14R,15S)/18:4(6Z,9Z,12Z,15Z)); PA(20:3(5Z,8Z,11Z)-O(14R,15S)/19:0); PA(20:3(5Z,8Z,11Z)-O(14R,15S)/19:2(10Z,13Z)); PA(20:3(5Z,8Z,11Z)-O(14R,15S)/20:0); PA(20:3(5Z,8Z,11Z)-O(14R,15S)/20:1(11Z)); PA(20:3(5Z,8Z,11Z)-O(14R,15S)/20:2(11Z,14Z)); PA(20:3(5Z,8Z,11Z)-O(14R,15S)/20:3(5Z,8Z,11Z)); PA(20:3(5Z,8Z,11Z)-O(14R,15S)/20:3(8Z,11Z,14Z)); PA(20:3(5Z,8Z,11Z)-O(14R,15S)/20:4(5Z,8Z,11Z,14Z)); PA(20:3(5Z,8Z,11Z)-O(14R,15S)/20:4(8Z,11Z,14Z,17Z)); PA(20:3(5Z,8Z,11Z)-O(14R,15S)/20:5(5Z,8Z,11Z,14Z,17Z)); PA(20:3(5Z,8Z,11Z)-O(14R,15S)/21:0); PA(20:3(5Z,8Z,11Z)-O(14R,15S)/22:0); PA(20:3(5Z,8Z,11Z)-O(14R,15S)/22:1(13Z)); PA(20:3(5Z,8Z,11Z)-O(14R,15S)/22:2(13Z,16Z)); PA(20:3(5Z,8Z,11Z)-O(14R,15S)/22:4(7Z,10Z,13Z,16Z)); PA(20:3(5Z,8Z,11Z)-O(14R,15S)/22:5(4Z,7Z,10Z,13Z,16Z)); PA(20:3(5Z,8Z,11Z)-O(14R,15S)/22:5(7Z,10Z,13Z,16Z,19Z)); PA(20:3(5Z,8Z,11Z)-O(14R,15S)/22:6(4Z,7Z,10Z,13Z,16Z,19Z)); PA(20:3(5Z,8Z,11Z)-O(14R,15S)/24:0); PA(20:3(5Z,8Z,11Z)-O(14R,15S)/24:1(15Z)); PA(20:3(5Z,8Z,11Z)-O(14R,15S)/2:0); PA(20:3(5Z,8Z,11Z)-O(14R,15S)/8:0); PA(20:3(5Z,8Z,11Z)-O(14R,15S)/a-13:0); PA(20:3(5Z,8Z,11Z)-O(14R,15S)/a-15:0); PA(20:3(5Z,8Z,11Z)-O(14R,15S)/a-17:0); PA(20:3(5Z,8Z,11Z)-O(14R,15S)/a-21:0); PA(20:3(5Z,8Z,11Z)-O(14R,15S)/a-25:0); PA(20:3(5Z,8Z,11Z)-O(14R,15S)/i-12:0); PA(20:3(5Z,8Z,11Z)-O(14R,15S)/i-13:0); PA(20:3(5Z,8Z,11Z)-O(14R,15S)/i-14:0); PA(20:3(5Z,8Z,11Z)-O(14R,15S)/i-15:0); PA(20:3(5Z,8Z,11Z)-O(14R,15S)/i-16:0); PA(20:3(5Z,8Z,11Z)-O(14R,15S)/i-17:0); PA(20:3(5Z,8Z,11Z)-O(14R,15S)/i-18:0); PA(20:3(5Z,8Z,11Z)-O(14R,15S)/i-19:0); PA(20:3(5Z,8Z,11Z)-O(14R,15S)/i-20:0); PA(20:3(5Z,8Z,11Z)-O(14R,15S)/i-21:0); PA(20:3(5Z,8Z,11Z)-O(14R,15S)/i-22:0); PA(20:3(5Z,8Z,11Z)-O(14R,15S)/i-24:0); PA(20:3(5Z,8Z,11Z)-O(14R,15S)/P-16:0); PA(20:3(5Z,8Z,11Z)/14:0); PA(20:3(5Z,8Z,11Z)/14:1(9Z)); PA(20:3(5Z,8Z,11Z)/15:0); PA(20:3(5Z,8Z,11Z)/16:0); PA(20:3(5Z,8Z,11Z)/16:1(9Z)); PA(20:3(5Z,8Z,11Z)/18:0); PA(20:3(5Z,8Z,11Z)/18:1(11Z)); PA(20:3(5Z,8Z,11Z)/18:1(12Z)-2OH(9,10)); PA(20:3(5Z,8Z,11Z)/18:1(12Z)-O(9S,10R)); PA(20:3(5Z,8Z,11Z)/18:1(9Z)); PA(20:3(5Z,8Z,11Z)/18:1(9Z)-O(12,13)); PA(20:3(5Z,8Z,11Z)/18:2(10E,12Z)+=O(9)); PA(20:3(5Z,8Z,11Z)/18:2(9Z,11E)+=O(13)); PA(20:3(5Z,8Z,11Z)/18:2(9Z,12Z)); PA(20:3(5Z,8Z,11Z)/18:3(10,12,15)-OH(9)); PA(20:3(5Z,8Z,11Z)/18:3(6Z,9Z,12Z)); PA(20:3(5Z,8Z,11Z)/18:3(9,11,15)-OH(13)); PA(20:3(5Z,8Z,11Z)/18:3(9Z,12Z,15Z)); PA(20:3(5Z,8Z,11Z)/18:4(6Z,9Z,12Z,15Z)); PA(20:3(5Z,8Z,11Z)/20:0); PA(20:3(5Z,8Z,11Z)/20:1(11Z)); PA(20:3(5Z,8Z,11Z)/20:2(11Z,14Z)); PA(20:3(5Z,8Z,11Z)/20:3(5Z,11Z,14Z)-O(8,9)); PA(20:3(5Z,8Z,11Z)/20:3(5Z,8Z,11Z)); PA(20:3(5Z,8Z,11Z)/20:3(5Z,8Z,11Z)-O(14R,15S)); PA(20:3(5Z,8Z,11Z)/20:3(5Z,8Z,14Z)-O(11S,12R)); PA(20:3(5Z,8Z,11Z)/20:3(6,8,11)-OH(5)); PA(20:3(5Z,8Z,11Z)/20:3(8Z,11Z,14Z)); PA(20:3(5Z,8Z,11Z)/20:3(8Z,11Z,14Z)-2OH(5,6)); PA(20:3(5Z,8Z,11Z)/20:3(8Z,11Z,14Z)-O(5,6)); PA(20:3(5Z,8Z,11Z)/20:4(5E,8Z,12Z,14Z)-OH(11R)); PA(20:3(5Z,8Z,11Z)/20:4(5Z,7E,11Z,14Z)-OH(9)); PA(20:3(5Z,8Z,11Z)/20:4(5Z,8Z,10E,14Z)-OH(12S)); PA(20:3(5Z,8Z,11Z)/20:4(5Z,8Z,11Z,13E)+=O(15)); PA(20:3(5Z,8Z,11Z)/20:4(5Z,8Z,11Z,13E)-OH(15S)); PA(20:3(5Z,8Z,11Z)/20:4(5Z,8Z,11Z,14Z)); PA(20:3(5Z,8Z,11Z)/20:4(5Z,8Z,11Z,14Z)-OH(16R)); PA(20:3(5Z,8Z,11Z)/20:4(5Z,8Z,11Z,14Z)-OH(17)); PA(20:3(5Z,8Z,11Z)/20:4(5Z,8Z,11Z,14Z)-OH(18R)); PA(20:3(5Z,8Z,11Z)/20:4(5Z,8Z,11Z,14Z)-OH(19S)); PA(20:3(5Z,8Z,11Z)/20:4(5Z,8Z,11Z,14Z)-OH(20)); PA(20:3(5Z,8Z,11Z)/20:4(6E,8Z,11Z,13E)-2OH(5S,15S)); PA(20:3(5Z,8Z,11Z)/20:4(6E,8Z,11Z,14Z)+=O(5)); PA(20:3(5Z,8Z,11Z)/20:4(6E,8Z,11Z,14Z)-OH(5S)); PA(20:3(5Z,8Z,11Z)/20:4(6Z,8E,10E,14Z)-2OH(5S,12R)); PA(20:3(5Z,8Z,11Z)/20:4(7E,9E,11Z,13E)-3OH(5S,6R,15S)); PA(20:3(5Z,8Z,11Z)/20:4(8Z,11Z,14Z,17Z)); PA(20:3(5Z,8Z,11Z)/20:4(8Z,11Z,14Z,17Z)-2OH(5S,6R)); PA(20:3(5Z,8Z,11Z)/20:5(5Z,8Z,10E,14Z,17Z)-OH(12)); PA(20:3(5Z,8Z,11Z)/20:5(5Z,8Z,11Z,14Z,16E)-OH(18)); PA(20:3(5Z,8Z,11Z)/20:5(5Z,8Z,11Z,14Z,16E)-OH(18R)); PA(20:3(5Z,8Z,11Z)/20:5(5Z,8Z,11Z,14Z,17Z)); PA(20:3(5Z,8Z,11Z)/20:5(6E,8Z,11Z,14Z,17Z)-OH(5)); PA(20:3(5Z,8Z,11Z)/20:5(7Z,9Z,11E,13E,17Z)-3OH(5,6,15)); PA(20:3(5Z,8Z,11Z)/22:0); PA(20:3(5Z,8Z,11Z)/22:1(13Z)); PA(20:3(5Z,8Z,11Z)/22:2(13Z,16Z)); PA(20:3(5Z,8Z,11Z)/22:4(7Z,10Z,13Z,16Z)); PA(20:3(5Z,8Z,11Z)/22:5(4Z,7Z,10Z,13Z,16Z)); PA(20:3(5Z,8Z,11Z)/22:5(4Z,7Z,10Z,13Z,19Z)-O(16,17)); PA(20:3(5Z,8Z,11Z)/22:5(7Z,10Z,13Z,16Z,19Z)); PA(20:3(5Z,8Z,11Z)/22:6(4Z,7Z,10Z,12E,16Z,19Z)-OH(14)); PA(20:3(5Z,8Z,11Z)/22:6(4Z,7Z,10Z,13E,15E,19Z)-OH(17)); PA(20:3(5Z,8Z,11Z)/22:6(4Z,7Z,10Z,13Z,16Z,19Z)); PA(20:3(5Z,8Z,11Z)/22:6(4Z,7Z,11E,13Z,15E,19Z)-2OH(10S,17)); PA(20:3(5Z,8Z,11Z)/22:6(4Z,8Z,10Z,13Z,16Z,19Z)-OH(7)); PA(20:3(5Z,8Z,11Z)/22:6(5Z,7Z,10Z,13Z,16Z,19Z)-OH(4)); PA(20:3(5Z,8Z,11Z)/22:6(5Z,8E,10Z,13Z,15E,19Z)-2OH(7S, 17S)); PA(20:3(5Z,8Z,11Z)/24:0); PA(20:3(5Z,8Z,11Z)/24:1(15Z)); PA(20:3(5Z,8Z,11Z)/5-iso PGF2VI); PA(20:3(5Z,8Z,11Z)/6 keto-PGF1alpha); PA(20:3(5Z,8Z,11Z)/LTE4); PA(20:3(5Z,8Z,11Z)/PGD1); PA(20:3(5Z,8Z,11Z)/PGD2); PA(20:3(5Z,8Z,11Z)/PGE1); PA(20:3(5Z,8Z,11Z)/PGE2); PA(20:3(5Z,8Z,11Z)/PGF1alpha); PA(20:3(5Z,8Z,11Z)/PGF2alpha); PA(20:3(5Z,8Z,11Z)/PGJ2); PA(20:3(5Z,8Z,11Z)/TXB2); PA(20:3(5Z,8Z,14Z)-O(11S,12R)/10:0); PA(20:3(5Z,8Z,14Z)-O(11S,12R)/12:0); PA(20:3(5Z,8Z,14Z)-O(11S,12R)/13:0); PA(20:3(5Z,8Z,14Z)-O(11S,12R)/14:0); PA(20:3(5Z,8Z,14Z)-O(11S,12R)/14:1(9Z)); PA(20:3(5Z,8Z,14Z)-O(11S,12R)/15:0); PA(20:3(5Z,8Z,14Z)-O(11S,12R)/16:0); PA(20:3(5Z,8Z,14Z)-O(11S,12R)/16:1(9Z)); PA(20:3(5Z,8Z,14Z)-O(11S,12R)/17:0); PA(20:3(5Z,8Z,14Z)-O(11S,12R)/18:0); PA(20:3(5Z,8Z,14Z)-O(11S,12R)/18:1(11Z)); PA(20:3(5Z,8Z,14Z)-O(11S,12R)/18:1(9Z)); PA(20:3(5Z,8Z,14Z)-O(11S,12R)/18:2(9Z,11Z)); PA(20:3(5Z,8Z,14Z)-O(11S,12R)/18:2(9Z,12Z)); PA(20:3(5Z,8Z,14Z)-O(11S,12R)/18:3(6Z,9Z,12Z)); PA(20:3(5Z,8Z,14Z)-O(11S,12R)/18:3(9Z,12Z,15Z)); PA(20:3(5Z,8Z,14Z)-O(11S,12R)/18:4(6Z,9Z,12Z,15Z)); PA(20:3(5Z,8Z,14Z)-O(11S,12R)/19:0); PA(20:3(5Z,8Z,14Z)-O(11S,12R)/19:2(10Z,13Z)); PA(20:3(5Z,8Z,14Z)-O(11S,12R)/20:0); PA(20:3(5Z,8Z,14Z)-O(11S,12R)/20:1(11Z)); PA(20:3(5Z,8Z,14Z)-O(11S,12R)/20:2(11Z,14Z)); PA(20:3(5Z,8Z,14Z)-O(11S,12R)/20:3(5Z,8Z,11Z)); PA(20:3(5Z,8Z,14Z)-O(11S,12R)/20:3(8Z,11Z,14Z)); PA(20:3(5Z,8Z,14Z)-O(11S,12R)/20:4(5Z,8Z,11Z,14Z)); PA(20:3(5Z,8Z,14Z)-O(11S,12R)/20:4(8Z,11Z,14Z,17Z)); PA(20:3(5Z,8Z,14Z)-O(11S,12R)/20:5(5Z,8Z,11Z,14Z,17Z)); PA(20:3(5Z,8Z,14Z)-O(11S,12R)/21:0); PA(20:3(5Z,8Z,14Z)-O(11S,12R)/22:0); PA(20:3(5Z,8Z,14Z)-O(11S,12R)/22:1(13Z)); PA(20:3(5Z,8Z,14Z)-O(11S,12R)/22:2(13Z,16Z)); PA(20:3(5Z,8Z,14Z)-O(11S,12R)/22:4(7Z,10Z,13Z,16Z)); PA(20:3(5Z,8Z,14Z)-O(11S,12R)/22:5(4Z,7Z,10Z,13Z,16Z)); PA(20:3(5Z,8Z,14Z)-O(11S,12R)/22:5(7Z,10Z,13Z,16Z,19Z)); PA(20:3(5Z,8Z,14Z)-O(11S,12R)/22:6(4Z,7Z,10Z,13Z,16Z,19Z)); PA(20:3(5Z,8Z,14Z)-O(11S,12R)/24:0); PA(20:3(5Z,8Z,14Z)-O(11S,12R)/24:1(15Z)); PA(20:3(5Z,8Z,14Z)-O(11S,12R)/2:0); PA(20:3(5Z,8Z,14Z)-O(11S,12R)/8:0); PA(20:3(5Z,8Z,14Z)-O(11S,12R)/a-13:0); PA(20:3(5Z,8Z,14Z)-O(11S,12R)/a-15:0); PA(20:3(5Z,8Z,14Z)-O(11S,12R)/a-17:0); PA(20:3(5Z,8Z,14Z)-O(11S,12R)/a-21:0); PA(20:3(5Z,8Z,14Z)-O(11S,12R)/a-25:0); PA(20:3(5Z,8Z,14Z)-O(11S,12R)/i-12:0); PA(20:3(5Z,8Z,14Z)-O(11S,12R)/i-13:0); PA(20:3(5Z,8Z,14Z)-O(11S,12R)/i-14:0); PA(20:3(5Z,8Z,14Z)-O(11S,12R)/i-15:0); PA(20:3(5Z,8Z,14Z)-O(11S,12R)/i-16:0); PA(20:3(5Z,8Z,14Z)-O(11S,12R)/i-17:0); PA(20:3(5Z,8Z,14Z)-O(11S,12R)/i-18:0); PA(20:3(5Z,8Z,14Z)-O(11S,12R)/i-19:0); PA(20:3(5Z,8Z,14Z)-O(11S,12R)/i-20:0); PA(20:3(5Z,8Z,14Z)-O(11S,12R)/i-21:0); PA(20:3(5Z,8Z,14Z)-O(11S,12R)/i-22:0); PA(20:3(5Z,8Z,14Z)-O(11S,12R)/i-24:0); PA(20:3(5Z,8Z,14Z)-O(11S,12R)/P-16:0); PA(20:3(6,8,11)-OH(5)/10:0); PA(20:3(6,8,11)-OH(5)/12:0); PA(20:3(6,8,11)-OH(5)/13:0); PA(20:3(6,8,11)-OH(5)/14:0); PA(20:3(6,8,11)-OH(5)/14:1(9Z)); PA(20:3(6,8,11)-OH(5)/15:0); PA(20:3(6,8,11)-OH(5)/16:0); PA(20:3(6,8,11)-OH(5)/16:1(9Z)); PA(20:3(6,8,11)-OH(5)/17:0); PA(20:3(6,8,11)-OH(5)/18:0); PA(20:3(6,8,11)-OH(5)/18:1(11Z)); PA(20:3(6,8,11)-OH(5)/18:1(9Z)); PA(20:3(6,8,11)-OH(5)/18:2(9Z,11Z)); PA(20:3(6,8,11)-OH(5)/18:2(9Z,12Z)); PA(20:3(6,8,11)-OH(5)/18:3(6Z,9Z,12Z)); PA(20:3(6,8,11)-OH(5)/18:3(9Z,12Z,15Z)); PA(20:3(6,8,11)-OH(5)/18:4(6Z,9Z,12Z,15Z)); PA(20:3(6,8,11)-OH(5)/19:0); PA(20:3(6,8,11)-OH(5)/19:2(10Z,13Z)); PA(20:3(6,8,11)-OH(5)/20:0); PA(20:3(6,8,11)-OH(5)/20:1(11Z)); PA(20:3(6,8,11)-OH(5)/20:2(11Z,14Z)); PA(20:3(6,8,11)-OH(5)/20:3(5Z,8Z,11Z)); PA(20:3(6,8,11)-OH(5)/20:3(8Z,11Z,14Z)); PA(20:3(6,8,11)-OH(5)/20:4(5Z,8Z,11Z,14Z)); PA(20:3(6,8,11)-OH(5)/20:4(8Z,11Z,14Z,17Z)); PA(20:3(6,8,11)-OH(5)/20:5(5Z,8Z,11Z,14Z,17Z)); PA(20:3(6,8,11)-OH(5)/21:0); PA(20:3(6,8,11)-OH(5)/22:0); PA(20:3(6,8,11)-OH(5)/22:1(13Z)); PA(20:3(6,8,11)-OH(5)/22:2(13Z,16Z)); PA(20:3(6,8,11)-OH(5)/22:4(7Z,10Z,13Z,16Z)); PA(20:3(6,8,11)-OH(5)/22:5(4Z,7Z,10Z,13Z,16Z)); PA(20:3(6,8,11)-OH(5)/22:5(7Z,10Z,13Z,16Z,19Z)); PA(20:3(6,8,11)-OH(5)/22:6(4Z,7Z,10Z,13Z,16Z,19Z)); PA(20:3(6,8,11)-OH(5)/24:0); PA(20:3(6,8,11)-OH(5)/24:1(15Z)); PA(20:3(6,8,11)-OH(5)/2:0); PA(20:3(6,8,11)-OH(5)/8:0); PA(20:3(6,8,11)-OH(5)/a-13:0); PA(20:3(6,8,11)-OH(5)/a-15:0); PA(20:3(6,8,11)-OH(5)/a-17:0); PA(20:3(6,8,11)-OH(5)/a-21:0); PA(20:3(6,8,11)-OH(5)/a-25:0); PA(20:3(6,8,11)-OH(5)/i-12:0); PA(20:3(6,8,11)-OH(5)/i-13:0); PA(20:3(6,8,11)-OH(5)/i-14:0); PA(20:3(6,8,11)-OH(5)/i-15:0); PA(20:3(6,8,11)-OH(5)/i-16:0); PA(20:3(6,8,11)-OH(5)/i-17:0); PA(20:3(6,8,11)-OH(5)/i-18:0); PA(20:3(6,8,11)-OH(5)/i-19:0); PA(20:3(6,8,11)-OH(5)/i-20:0); PA(20:3(6,8,11)-OH(5)/i-21:0); PA(20:3(6,8,11)-OH(5)/i-22:0); PA(20:3(6,8,11)-OH(5)/i-24:0); PA(20:3(6,8,11)-OH(5)/P-16:0); PA(20:3(8Z,11Z,14Z)-2OH(5,6)/10:0); PA(20:3(8Z,11Z,14Z)-2OH(5,6)/12:0); PA(20:3(8Z,11Z,14Z)-2OH(5,6)/13:0); PA(20:3(8Z,11Z,14Z)-2OH(5,6)/14:0); PA(20:3(8Z,11Z,14Z)-2OH(5,6)/14:1(9Z)); PA(20:3(8Z,11Z,14Z)-2OH(5,6)/15:0); PA(20:3(8Z,11Z,14Z)-2OH(5,6)/16:0); PA(20:3(8Z,11Z,14Z)-2OH(5,6)/16:1(9Z)); PA(20:3(8Z,11Z,14Z)-2OH(5,6)/17:0); PA(20:3(8Z,11Z,14Z)-2OH(5,6)/18:0); PA(20:3(8Z,11Z,14Z)-2OH(5,6)/18:1(11Z)); PA(20:3(8Z,11Z,14Z)-2OH(5,6)/18:1(9Z)); PA(20:3(8Z,11Z,14Z)-2OH(5,6)/18:2(9Z,11Z)); PA(20:3(8Z,11Z,14Z)-2OH(5,6)/18:2(9Z,12Z)); PA(20:3(8Z,11Z,14Z)-2OH(5,6)/18:3(6Z,9Z,12Z)); PA(20:3(8Z,11Z,14Z)-2OH(5,6)/18:3(9Z,12Z,15Z)); PA(20:3(8Z,11Z,14Z)-2OH(5,6)/18:4(6Z,9Z,12Z,15Z)); PA(20:3(8Z,11Z,14Z)-2OH(5,6)/19:0); PA(20:3(8Z,11Z,14Z)-2OH(5,6)/19:2(10Z,13Z)); PA(20:3(8Z,11Z,14Z)-2OH(5,6)/20:0); PA(20:3(8Z,11Z,14Z)-2OH(5,6)/20:1(11Z)); PA(20:3(8Z,11Z,14Z)-2OH(5,6)/20:2(11Z,14Z)); PA(20:3(8Z,11Z,14Z)-2OH(5,6)/20:3(5Z,8Z,11Z)); PA(20:3(8Z,11Z,14Z)-2OH(5,6)/20:3(8Z,11Z,14Z)); PA(20:3(8Z,11Z,14Z)-2OH(5,6)/20:4(5Z,8Z,11Z,14Z)); PA(20:3(8Z,11Z,14Z)-2OH(5,6)/20:4(8Z,11Z,14Z,17Z)); PA(20:3(8Z,11Z,14Z)-2OH(5,6)/20:5(5Z,8Z,11Z,14Z,17Z)); PA(20:3(8Z,11Z,14Z)-2OH(5,6)/21:0); PA(20:3(8Z,11Z,14Z)-2OH(5,6)/22:0); PA(20:3(8Z,11Z,14Z)-2OH(5,6)/22:1(13Z)); PA(20:3(8Z,11Z,14Z)-2OH(5,6)/22:2(13Z,16Z)); PA(20:3(8Z,11Z,14Z)-2OH(5,6)/22:4(7Z,10Z,13Z,16Z)); PA(20:3(8Z,11Z,14Z)-2OH(5,6)/22:5(4Z,7Z,10Z,13Z,16Z)); PA(20:3(8Z,11Z,14Z)-2OH(5,6)/22:5(7Z,10Z,13Z,16Z,19Z)); PA(20:3(8Z,11Z,14Z)-2OH(5,6)/22:6(4Z,7Z,10Z,13Z,16Z,19Z)); PA(20:3(8Z,11Z,14Z)-2OH(5,6)/24:0); PA(20:3(8Z,11Z,14Z)-2OH(5,6)/24:1(15Z)); PA(20:3(8Z,11Z,14Z)-2OH(5,6)/2:0); PA(20:3(8Z,11Z,14Z)-2OH(5,6)/8:0); PA(20:3(8Z,11Z,14Z)-2OH(5,6)/a-13:0); PA(20:3(8Z,11Z,14Z)-2OH(5,6)/a-15:0); PA(20:3(8Z,11Z,14Z)-2OH(5,6)/a-17:0); PA(20:3(8Z,11Z,14Z)-2OH(5,6)/a-21:0); PA(20:3(8Z,11Z,14Z)-2OH(5,6)/a-25:0); PA(20:3(8Z,11Z,14Z)-2OH(5,6)/i-12:0); PA(20:3(8Z,11Z,14Z)-2OH(5,6)/i-13:0); PA(20:3(8Z,11Z,14Z)-2OH(5,6)/i-14:0); PA(20:3(8Z,11Z,14Z)-2OH(5,6)/i-15:0); PA(20:3(8Z,11Z,14Z)-2OH(5,6)/i-16:0); PA(20:3(8Z,11Z,14Z)-2OH(5,6)/i-17:0); PA(20:3(8Z,11Z,14Z)-2OH(5,6)/i-18:0); PA(20:3(8Z,11Z,14Z)-2OH(5,6)/i-19:0); PA(20:3(8Z,11Z,14Z)-2OH(5,6)/i-20:0); PA(20:3(8Z,11Z,14Z)-2OH(5,6)/i-21:0); PA(20:3(8Z,11Z,14Z)-2OH(5,6)/i-22:0); PA(20:3(8Z,11Z,14Z)-2OH(5,6)/i-24:0); PA(20:3(8Z,11Z,14Z)-2OH(5,6)/P-16:0); PA(20:3(8Z,11Z,14Z)-O(5,6)/10:0); PA(20:3(8Z,11Z,14Z)-O(5,6)/12:0); PA(20:3(8Z,11Z,14Z)-O(5,6)/13:0); PA(20:3(8Z,11Z,14Z)-O(5,6)/14:0); PA(20:3(8Z,11Z,14Z)-O(5,6)/14:1(9Z)); PA(20:3(8Z,11Z,14Z)-O(5,6)/15:0); PA(20:3(8Z,11Z,14Z)-O(5,6)/16:0); PA(20:3(8Z,11Z,14Z)-O(5,6)/16:1(9Z)); PA(20:3(8Z,11Z,14Z)-O(5,6)/17:0); PA(20:3(8Z,11Z,14Z)-O(5,6)/18:0); PA(20:3(8Z,11Z,14Z)-O(5,6)/18:1(11Z)); PA(20:3(8Z,11Z,14Z)-O(5,6)/18:1(9Z)); PA(20:3(8Z,11Z,14Z)-O(5,6)/18:2(9Z,11Z)); PA(20:3(8Z,11Z,14Z)-O(5,6)/18:2(9Z,12Z)); PA(20:3(8Z,11Z,14Z)-O(5,6)/18:3(6Z,9Z,12Z)); PA(20:3(8Z,11Z,14Z)-O(5,6)/18:3(9Z,12Z,15Z)); PA(20:3(8Z,11Z,14Z)-O(5,6)/18:4(6Z,9Z,12Z,15Z)); PA(20:3(8Z,11Z,14Z)-O(5,6)/19:0); PA(20:3(8Z,11Z,14Z)-O(5,6)/19:2(10Z,13Z)); PA(20:3(8Z,11Z,14Z)-O(5,6)/20:0); PA(20:3(8Z,11Z,14Z)-O(5,6)/20:1(11Z)); PA(20:3(8Z,11Z,14Z)-O(5,6)/20:2(11Z,14Z)); PA(20:3(8Z,11Z,14Z)-O(5,6)/20:3(5Z,8Z,11Z)); PA(20:3(8Z,11Z,14Z)-O(5,6)/20:3(8Z,11Z,14Z)); PA(20:3(8Z,11Z,14Z)-O(5,6)/20:4(5Z,8Z,11Z,14Z)); PA(20:3(8Z,11Z,14Z)-O(5,6)/20:4(8Z,11Z,14Z,17Z)); PA(20:3(8Z,11Z,14Z)-O(5,6)/20:5(5Z,8Z,11Z,14Z,17Z)); PA(20:3(8Z,11Z,14Z)-O(5,6)/21:0); PA(20:3(8Z,11Z,14Z)-O(5,6)/22:0); PA(20:3(8Z,11Z,14Z)-O(5,6)/22:1(13Z)); PA(20:3(8Z,11Z,14Z)-O(5,6)/22:2(13Z,16Z)); PA(20:3(8Z,11Z,14Z)-O(5,6)/22:4(7Z,10Z,13Z,16Z)); PA(20:3(8Z,11Z,14Z)-O(5,6)/22:5(4Z,7Z,10Z,13Z,16Z)); PA(20:3(8Z,11Z,14Z)-O(5,6)/22:5(7Z,10Z,13Z,16Z,19Z)); PA(20:3(8Z,11Z,14Z)-O(5,6)/22:6(4Z,7Z,10Z,13Z,16Z,19Z)); PA(20:3(8Z,11Z,14Z)-O(5,6)/24:0); PA(20:3(8Z,11Z,14Z)-O(5,6)/24:1(15Z)); PA(20:3(8Z,11Z,14Z)-O(5,6)/2:0); PA(20:3(8Z,11Z,14Z)-O(5,6)/8:0); PA(20:3(8Z,11Z,14Z)-O(5,6)/a-13:0); PA(20:3(8Z,11Z,14Z)-O(5,6)/a-15:0); PA(20:3(8Z,11Z,14Z)-O(5,6)/a-17:0); PA(20:3(8Z,11Z,14Z)-O(5,6)/a-21:0); PA(20:3(8Z,11Z,14Z)-O(5,6)/a-25:0); PA(20:3(8Z,11Z,14Z)-O(5,6)/i-12:0); PA(20:3(8Z,11Z,14Z)-O(5,6)/i-13:0); PA(20:3(8Z,11Z,14Z)-O(5,6)/i-14:0); PA(20:3(8Z,11Z,14Z)-O(5,6)/i-15:0); PA(20:3(8Z,11Z,14Z)-O(5,6)/i-16:0); PA(20:3(8Z,11Z,14Z)-O(5,6)/i-17:0); PA(20:3(8Z,11Z,14Z)-O(5,6)/i-18:0); PA(20:3(8Z,11Z,14Z)-O(5,6)/i-19:0); PA(20:3(8Z,11Z,14Z)-O(5,6)/i-20:0); PA(20:3(8Z,11Z,14Z)-O(5,6)/i-21:0); PA(20:3(8Z,11Z,14Z)-O(5,6)/i-22:0); PA(20:3(8Z,11Z,14Z)-O(5,6)/i-24:0); PA(20:3(8Z,11Z,14Z)-O(5,6)/P-16:0); PA(20:3(8Z,11Z,14Z)/14:0); PA(20:3(8Z,11Z,14Z)/14:1(9Z)); PA(20:3(8Z,11Z,14Z)/15:0); PA(20:3(8Z,11Z,14Z)/16:0); PA(20:3(8Z,11Z,14Z)/16:1(9Z)); PA(20:3(8Z,11Z,14Z)/18:0); PA(20:3(8Z,11Z,14Z)/18:1(11Z)); PA(20:3(8Z,11Z,14Z)/18:1(12Z)-2OH(9,10)); PA(20:3(8Z,11Z,14Z)/18:1(12Z)-O(9S,10R)); PA(20:3(8Z,11Z,14Z)/18:1(9Z)); PA(20:3(8Z,11Z,14Z)/18:1(9Z)-O(12,13)); PA(20:3(8Z,11Z,14Z)/18:2(10E,12Z)+=O(9)); PA(20:3(8Z,11Z,14Z)/18:2(9Z,11E)+=O(13)); PA(20:3(8Z,11Z,14Z)/18:2(9Z,12Z)); PA(20:3(8Z,11Z,14Z)/18:3(10,12,15)-OH(9)); PA(20:3(8Z,11Z,14Z)/18:3(6Z,9Z,12Z)); PA(20:3(8Z,11Z,14Z)/18:3(9,11,15)-OH(13)); PA(20:3(8Z,11Z,14Z)/18:3(9Z,12Z,15Z)); PA(20:3(8Z,11Z,14Z)/18:4(6Z,9Z,12Z,15Z)); PA(20:3(8Z,11Z,14Z)/20:0); PA(20:3(8Z,11Z,14Z)/20:1(11Z)); PA(20:3(8Z,11Z,14Z)/20:2(11Z,14Z)); PA(20:3(8Z,11Z,14Z)/20:3(5Z,11Z,14Z)-O(8,9)); PA(20:3(8Z,11Z,14Z)/20:3(5Z,8Z,11Z)); PA(20:3(8Z,11Z,14Z)/20:3(5Z,8Z,11Z)-O(14R,15S)); PA(20:3(8Z,11Z,14Z)/20:3(5Z,8Z,14Z)-O(11S,12R)); PA(20:3(8Z,11Z,14Z)/20:3(6,8,11)-OH(5)); PA(20:3(8Z,11Z,14Z)/20:3(8Z,11Z,14Z)); PA(20:3(8Z,11Z,14Z)/20:3(8Z,11Z,14Z)-2OH(5,6)); PA(20:3(8Z,11Z,14Z)/20:3(8Z,11Z,14Z)-O(5,6)); PA(20:3(8Z,11Z,14Z)/20:4(5E,8Z,12Z,14Z)-OH(11R)); PA(20:3(8Z,11Z,14Z)/20:4(5Z,7E,11Z,14Z)-OH(9)); PA(20:3(8Z,11Z,14Z)/20:4(5Z,8Z,10E,14Z)-OH(12S)); PA(20:3(8Z,11Z,14Z)/20:4(5Z,8Z,11Z,13E)+=O(15)); PA(20:3(8Z,11Z,14Z)/20:4(5Z,8Z,11Z,13E)-OH(15S)); PA(20:3(8Z,11Z,14Z)/20:4(5Z,8Z,11Z,14Z)); PA(20:3(8Z,11Z,14Z)/20:4(5Z,8Z,11Z,14Z)-OH(16R)); PA(20:3(8Z,11Z,14Z)/20:4(5Z,8Z,11Z,14Z)-OH(17)); PA(20:3(8Z,11Z,14Z)/20:4(5Z,8Z,11Z,14Z)-OH(18R)); PA(20:3(8Z,11Z,14Z)/20:4(5Z,8Z,11Z,14Z)-OH(19S)); PA(20:3(8Z,11Z,14Z)/20:4(5Z,8Z,11Z,14Z)-OH(20)); PA(20:3(8Z,11Z,14Z)/20:4(6E,8Z,11Z,13E)-2OH(5S,15S)); PA(20:3(8Z,11Z,14Z)/20:4(6E,8Z,11Z,14Z)+=O(5)); PA(20:3(8Z,11Z,14Z)/20:4(6E,8Z,11Z,14Z)-OH(5S)); PA(20:3(8Z,11Z,14Z)/20:4(6Z,8E,10E,14Z)-2OH(5S,12R)); PA(20:3(8Z,11Z,14Z)/20:4(7E,9E,11Z,13E)-3OH(5S,6R,15S)); PA(20:3(8Z,11Z,14Z)/20:4(8Z,11Z,14Z,17Z)); PA(20:3(8Z,11Z,14Z)/20:4(8Z,11Z,14Z,17Z)-2OH(5S,6R)); PA(20:3(8Z,11Z,14Z)/20:5(5Z,8Z,10E,14Z,17Z)-OH(12)); PA(20:3(8Z,11Z,14Z)/20:5(5Z,8Z,11Z,14Z,16E)-OH(18)); PA(20:3(8Z,11Z,14Z)/20:5(5Z,8Z,11Z,14Z,16E)-OH(18R)); PA(20:3(8Z,11Z,14Z)/20:5(5Z,8Z,11Z,14Z,17Z)); PA(20:3(8Z,11Z,14Z)/20:5(6E,8Z,11Z,14Z,17Z)-OH(5)); PA(20:3(8Z,11Z,14Z)/20:5(7Z,9Z,11E,13E,17Z)-3OH(5,6,15)); PA(20:3(8Z,11Z,14Z)/22:0); PA(20:3(8Z,11Z,14Z)/22:1(13Z)); PA(20:3(8Z,11Z,14Z)/22:2(13Z,16Z)); PA(20:3(8Z,11Z,14Z)/22:4(7Z,10Z,13Z,16Z)); PA(20:3(8Z,11Z,14Z)/22:5(4Z,7Z,10Z,13Z,16Z)); PA(20:3(8Z,11Z,14Z)/22:5(4Z,7Z,10Z,13Z,19Z)-O(16,17)); PA(20:3(8Z,11Z,14Z)/22:5(7Z,10Z,13Z,16Z,19Z)); PA(20:3(8Z,11Z,14Z)/22:6(4Z,7Z,10Z,12E,16Z,19Z)-OH(14)); PA(20:3(8Z,11Z,14Z)/22:6(4Z,7Z,10Z,13E,15E,19Z)-OH(17)); PA(20:3(8Z,11Z,14Z)/22:6(4Z,7Z,10Z,13Z,16Z,19Z)); PA(20:3(8Z,11Z,14Z)/22:6(4Z,7Z,11E,13Z,15E,19Z)-2OH(10S,17)); PA(20:3(8Z,11Z,14Z)/22:6(4Z,8Z,10Z,13Z,16Z,19Z)-OH(7)); PA(20:3(8Z,11Z,14Z)/22:6(5Z,7Z,10Z,13Z,16Z,19Z)-OH(4)); PA(20:3(8Z,11Z,14Z)/22:6(5Z,8E,10Z,13Z,15E,19Z)-2OH(7S, 17S)); PA(20:3(8Z,11Z,14Z)/24:0); PA(20:3(8Z,11Z,14Z)/24:1(15Z)); PA(20:3(8Z,11Z,14Z)/5-iso PGF2VI); PA(20:3(8Z,11Z,14Z)/6 keto-PGF1alpha); PA(20:3(8Z,11Z,14Z)/LTE4); PA(20:3(8Z,11Z,14Z)/PGD1); PA(20:3(8Z,11Z,14Z)/PGD2); PA(20:3(8Z,11Z,14Z)/PGE1); PA(20:3(8Z,11Z,14Z)/PGE2); PA(20:3(8Z,11Z,14Z)/PGF1alpha); PA(20:3(8Z,11Z,14Z)/PGF2alpha); PA(20:3(8Z,11Z,14Z)/PGJ2); PA(20:3(8Z,11Z,14Z)/TXB2); PA(20:4(5E,8Z,12Z,14Z)-OH(11R)/10:0); PA(20:4(5E,8Z,12Z,14Z)-OH(11R)/12:0); PA(20:4(5E,8Z,12Z,14Z)-OH(11R)/13:0); PA(20:4(5E,8Z,12Z,14Z)-OH(11R)/14:0); PA(20:4(5E,8Z,12Z,14Z)-OH(11R)/14:1(9Z)); PA(20:4(5E,8Z,12Z,14Z)-OH(11R)/15:0); PA(20:4(5E,8Z,12Z,14Z)-OH(11R)/16:0); PA(20:4(5E,8Z,12Z,14Z)-OH(11R)/16:1(9Z)); PA(20:4(5E,8Z,12Z,14Z)-OH(11R)/17:0); PA(20:4(5E,8Z,12Z,14Z)-OH(11R)/18:0); PA(20:4(5E,8Z,12Z,14Z)-OH(11R)/18:1(11Z)); PA(20:4(5E,8Z,12Z,14Z)-OH(11R)/18:1(9Z)); PA(20:4(5E,8Z,12Z,14Z)-OH(11R)/18:2(9Z,11Z)); PA(20:4(5E,8Z,12Z,14Z)-OH(11R)/18:2(9Z,12Z)); PA(20:4(5E,8Z,12Z,14Z)-OH(11R)/18:3(6Z,9Z,12Z)); PA(20:4(5E,8Z,12Z,14Z)-OH(11R)/18:3(9Z,12Z,15Z)); PA(20:4(5E,8Z,12Z,14Z)-OH(11R)/18:4(6Z,9Z,12Z,15Z)); PA(20:4(5E,8Z,12Z,14Z)-OH(11R)/19:0); PA(20:4(5E,8Z,12Z,14Z)-OH(11R)/19:2(10Z,13Z)); PA(20:4(5E,8Z,12Z,14Z)-OH(11R)/20:0); PA(20:4(5E,8Z,12Z,14Z)-OH(11R)/20:1(11Z)); PA(20:4(5E,8Z,12Z,14Z)-OH(11R)/20:2(11Z,14Z)); PA(20:4(5E,8Z,12Z,14Z)-OH(11R)/20:3(5Z,8Z,11Z)); PA(20:4(5E,8Z,12Z,14Z)-OH(11R)/20:3(8Z,11Z,14Z)); PA(20:4(5E,8Z,12Z,14Z)-OH(11R)/20:4(5Z,8Z,11Z,14Z)); PA(20:4(5E,8Z,12Z,14Z)-OH(11R)/20:4(8Z,11Z,14Z,17Z)); PA(20:4(5E,8Z,12Z,14Z)-OH(11R)/20:5(5Z,8Z,11Z,14Z,17Z)); PA(20:4(5E,8Z,12Z,14Z)-OH(11R)/21:0); PA(20:4(5E,8Z,12Z,14Z)-OH(11R)/22:0); PA(20:4(5E,8Z,12Z,14Z)-OH(11R)/22:1(13Z)); PA(20:4(5E,8Z,12Z,14Z)-OH(11R)/22:2(13Z,16Z)); PA(20:4(5E,8Z,12Z,14Z)-OH(11R)/22:4(7Z,10Z,13Z,16Z)); PA(20:4(5E,8Z,12Z,14Z)-OH(11R)/22:5(4Z,7Z,10Z,13Z,16Z)); PA(20:4(5E,8Z,12Z,14Z)-OH(11R)/22:5(7Z,10Z,13Z,16Z,19Z)); PA(20:4(5E,8Z,12Z,14Z)-OH(11R)/22:6(4Z,7Z,10Z,13Z,16Z,19Z)); PA(20:4(5E,8Z,12Z,14Z)-OH(11R)/24:0); PA(20:4(5E,8Z,12Z,14Z)-OH(11R)/24:1(15Z)); PA(20:4(5E,8Z,12Z,14Z)-OH(11R)/2:0); PA(20:4(5E,8Z,12Z,14Z)-OH(11R)/8:0); PA(20:4(5E,8Z,12Z,14Z)-OH(11R)/a-13:0); PA(20:4(5E,8Z,12Z,14Z)-OH(11R)/a-15:0); PA(20:4(5E,8Z,12Z,14Z)-OH(11R)/a-17:0); PA(20:4(5E,8Z,12Z,14Z)-OH(11R)/a-21:0); PA(20:4(5E,8Z,12Z,14Z)-OH(11R)/a-25:0); PA(20:4(5E,8Z,12Z,14Z)-OH(11R)/i-12:0); PA(20:4(5E,8Z,12Z,14Z)-OH(11R)/i-13:0)

Protein: Lipase member I (gene LIPI, UniProt Q6XZB0, HMDBP07318, locus 21q11.2); also called CT17, Cancer/testis antigen 17, LPD lipase, Membrane-associated phosphatidic acid-selective phospholipase A1-beta, mPA-PLA1 beta (part 4 of 11)